One subsystem of iCre1355_auto (FarukEfe/McMasterU-iGEM-2025-Modelling), a genome-scale metabolic model of Chlamydomonas reinhardtii: 23 reactions and 20 genes.

1. epimelibiose galactohydrolase, EC 3.2.1.22
   Epimelibiose + H2O => D-Mannose + D-Galactose  (chloroplast)
   Genes: Cre01.g026250.t1.2 or Cre16.g666334.t1.1 or Cre16.g666334.t2.1 or Cre16.g666334.t3.1

2. galactokinase, chloroplast, EC 2.7.1.6
   ATP + D-Galactose => ADP + alpha-D-Galactose 1-phosphate + H+  (chloroplast)
   Genes: Cre02.g107600.t1.2

3. galactokinase
   ATP + D-Galactose => ADP + alpha-D-Galactose 1-phosphate + H+  (cytosol)
   Genes: Cre17.g732300.t1.2 or Cre02.g107600.t1.2

4. galactose oxidase, EC 1.1.3.9
   D-Galactose + O2 + H2O => D-Galactonate + Hydrogen peroxide + H+  (nucleus)
   Genes: Cre06.g278252.t1.1

5. galactosylglycerol galactohydrolase, EC 3.2.1.22
   Galactosylglycerol + H2O => D-Galactose + Glycerol  (chloroplast)
   Genes: Cre01.g026250.t1.2 or Cre16.g666334.t1.1 or Cre16.g666334.t2.1 or Cre16.g666334.t3.1

6. Lactose galactohydrolase, EC 3.2.1.108, 3.2.1.23
   Lactose + H2O => alpha-D-glucose + D-Galactose  (chloroplast)
   Genes: Cre02.g117200.t1.2 or Cre02.g117250.t1.1 or Cre02.g117250.t2.1 or Cre02.g119700.t1.1 or Cre08.g379450.t1.1

7. Melibiitol galactohydrolase, EC 3.2.1.22
   melibiitol + H2O => D-Sorbitol + D-Galactose  (chloroplast)
   Genes: Cre01.g026250.t1.2 or Cre16.g666334.t1.1 or Cre16.g666334.t2.1 or Cre16.g666334.t3.1

8. 3-O-alpha-D-Galactosyl-1D-myo-inositol galactohydrolase, EC 3.2.1.22
   1-alpha-D-Galactosyl-myo-inositol + H2O => myo-Inositol + D-Galactose  (chloroplast)
   Genes: Cre01.g026250.t1.2 or Cre16.g666334.t1.1 or Cre16.g666334.t2.1 or Cre16.g666334.t3.1

9. Glucuronokinase
   ATP + D-Glucuronate => ADP + D-Glucuronate 1-phosphate  (cytosol)
   Genes: Cre02.g107600.t1.2

10. UTP---glucose-1-phosphate uridylyltransferase
   UTP + D-Glucose 1-phosphate + H+ => Diphosphate + UDP-glucose  (cytosol)
   Genes: Cre04.g229700.t1.2

11. UDP-glucose 4-epimerase
   UDP-glucose <=> UDP-galactose  (cytosol)
   Genes: Cre09.g401022.t1.2 or Cre04.g214502.t1.1

12. inositol 3-alpha-galactosyltransferase, EC 2.4.1.123
   UDP-galactose + myo-Inositol => UDP + 1-alpha-D-Galactosyl-myo-inositol + H+  (cytosol)
   Genes: Cre10.g422450.t1.2

13. 1-alpha-D-Galactosyl-myo-inositol:sucrose, EC 2.4.1.82
   1-alpha-D-Galactosyl-myo-inositol + Sucrose => myo-Inositol + Raffinose  (cytosol)

14. galactinol---raffinose galactosyltransferase, EC 2.4.1.67
   1-alpha-D-Galactosyl-myo-inositol + Raffinose => myo-Inositol + stachyose  (chloroplast)
   Genes: Cre16.g666334.t1.1 or Cre16.g666334.t2.1 or Cre16.g666334.t3.1

15. stachyose fructohydrolase
   stachyose + H2O => manninotriose + beta-D-fructose  (chloroplast)
   Genes: Cre12.g488000.t1.2 or Cre12.g488050.t1.2 or Cre12.g507051.t1.1

16. manninotriose galactohydrolase, EC 3.2.1.22
   manninotriose + H2O => D-Galactose + Melibiose  (chloroplast)
   Genes: Cre01.g026250.t1.2 or Cre16.g666334.t1.1 or Cre16.g666334.t2.1 or Cre16.g666334.t3.1

17. melibiose galactohydrolase (glc-A)
   Melibiose + H2O => D-Galactose + alpha-D-glucose  (chloroplast)
   Genes: Cre01.g026250.t1.2 or Cre16.g666334.t1.1 or Cre16.g666334.t2.1 or Cre16.g666334.t3.1

18. melibiose galactohydrolase (glc-B), EC 3.2.1.22
   Melibiose + H2O => D-Galactose + beta-D-glucose  (chloroplast)
   Genes: Cre01.g026250.t1.2 or Cre16.g666334.t1.1 or Cre16.g666334.t2.1 or Cre16.g666334.t3.1

19. stachyose galactohydrolase, EC 3.2.1.22, 3.2.1.26
   stachyose + H2O => Raffinose + D-Galactose  (chloroplast)
   Genes: Cre01.g026250.t1.2 or Cre16.g666334.t1.1 or Cre16.g666334.t2.1 or Cre16.g666334.t3.1

20. raffinose fructohydrolase
   Raffinose + H2O => Melibiose + beta-D-fructose  (chloroplast)
   Genes: Cre12.g488000.t1.2 or Cre12.g488050.t1.2 or Cre12.g507051.t1.1

21. Raffinose galactohydrolase, EC 3.2.1, 3.2.1.22
   Raffinose + H2O => D-Galactose + Sucrose  (chloroplast)
   Genes: Cre01.g026250.t1.2 or Cre16.g666334.t1.1 or Cre16.g666334.t2.1 or Cre16.g666334.t3.1

22. sucrose glucohydrolase (glc-A), EC 3.2.1.20, 3.2.1.26, 3.2.1.48
   Sucrose + H2O => beta-D-fructose + alpha-D-glucose  (chloroplast)
   Genes: Cre03.g194700.t1.1

23. sucrose glucohydrolase (glc-B)
   Sucrose + H2O => beta-D-fructose + beta-D-glucose  (chloroplast)
   Genes: Cre03.g194700.t1.1

Subsystem: Galactose metabolism